Psychrobacter_sp_S38_bc33_testmultiplegenomes (TheMEMOLab/SalmonMicrobialGenomeAtlas_SMGA), a genome-scale metabolic model of an organism or community that the file does not name: subsystems with one or two reactions
The model file names no subsystems; reactions are grouped by the subsystem or pathway that their identifiers have in BiGG, VMH, KEGG or MetaCyc, so a group may be only a fragment of its pathway.

(aminomethyl)phosphonate degradation
1. diphosphate phosphohydrolase, EC 3.6.1.1
   H2O + Diphosphate => H+ + 2 Phosphate  (cytosol)
   Genes: Psychrobacter_sp._S38_bc33__testmultiplegenomes.RAST.CDS.2137

iron reduction and absorption
1. Fe2 plus NAD plus oxidoreductase, EC 1.16.1.7
   H+ + 2 Fe2+ + NAD+ <=> 2 Iron (Fe3+) + NADH  (cytosol)
   Genes: unknown gene

Nitrogen metabolism
1. carbonate hydro lyase carbon dioxide forming, EC 4.2.1.1
   H+ + Bicarbonate <=> H2O + CO2  (cytosol)
   Genes: Psychrobacter_sp._S38_bc33__testmultiplegenomes.RAST.CDS.1376
2. carbamate hydro lyase, EC 3.5.1.110, 4.2.1.104
   2 H+ + cbmt => CO2 + Ammonium  (cytosol)
   Genes: unknown gene

pyruvate fermentation to acetate and lactate I
1. pyruvate NAD plus 2 oxidoreductase CoA acetylating, EC 1.2.1.-, 1.2.1.M10, 1.2.4.1
   Pyruvate + NAD+ + CoA => CO2 + NADH + Acetyl-CoA  (cytosol)
   Genes: Psychrobacter_sp._S38_bc33__testmultiplegenomes.RAST.CDS.157 or Psychrobacter_sp._S38_bc33__testmultiplegenomes.RAST.CDS.2100 or Psychrobacter_sp._S38_bc33__testmultiplegenomes.RAST.CDS.2101

pyruvate fermentation to ethanol II
1. pyruvate carboxy lyase acetaldehyde forming, EC 4.1.1.1
   H+ + Pyruvate => CO2 + Acetaldehyde  (cytosol)
   Genes: Psychrobacter_sp._S38_bc33__testmultiplegenomes.RAST.CDS.5

Taurine and hypotaurine metabolism
1. acetyl CoA phosphate acetyltransferase, EC 2.3.1.8
   Phosphate + Acetyl-CoA <=> CoA + Acetyl phosphate  (cytosol)
   Genes: Psychrobacter_sp._S38_bc33__testmultiplegenomes.RAST.CDS.1349
2. ATP acetate phosphotransferase, EC 2.7.2.1, 2.7.2.15
   ATP + Acetate <=> ADP + Acetyl phosphate  (cytosol)
   Genes: Psychrobacter_sp._S38_bc33__testmultiplegenomes.RAST.CDS.1350

superoxide radicals degradation
1. superoxide superoxide oxidoreductase, EC 1.15.1.1
   O2 + Hydrogen peroxide => 2 H+ + 2 Superoxide anion  (cytosol)
   Genes: Psychrobacter_sp._S38_bc33__testmultiplegenomes.RAST.CDS.489 or Psychrobacter_sp._S38_bc33__testmultiplegenomes.RAST.CDS.846

Pentose and glucuronate interconversions
1. UTP alpha D glucose 1 phosphate uridylyltransferase, EC 2.7.7.9
   UTP + D-Glucose 1-phosphate => Diphosphate + UDPglucose  (cytosol)
   Genes: Psychrobacter_sp._S38_bc33__testmultiplegenomes.RAST.CDS.1230
2. UDP glucose NAD plus 6 oxidoreductase, EC 1.1.1.22
   H2O + 2 NAD+ + UDPglucose <=> 3 H+ + 2 NADH + UDP-D-glucuronate  (cytosol)
   Genes: Psychrobacter_sp._S38_bc33__testmultiplegenomes.RAST.CDS.2259 or Psychrobacter_sp._S38_bc33__testmultiplegenomes.RAST.CDS.1232

Galactose metabolism
1. UDP glucose 4 epimerase, EC 5.1.3.2
   UDPglucose <=> UDPgalactose  (cytosol)
   Genes: Psychrobacter_sp._S38_bc33__testmultiplegenomes.RAST.CDS.1229 or Psychrobacter_sp._S38_bc33__testmultiplegenomes.RAST.CDS.2328

D-Alanine metabolism
1. alanine racemase, EC 5.1.1.1
   L-Alanine <=> D-Alanine  (cytosol)
   Genes: Psychrobacter_sp._S38_bc33__testmultiplegenomes.RAST.CDS.2729
2. D alanine D alanine ligase ADP forming, EC 6.3.2.4
   ATP + 2 D-Alanine => H+ + ADP + Phosphate + D-Alanyl-D-alanine  (cytosol)
   Genes: Psychrobacter_sp._S38_bc33__testmultiplegenomes.RAST.CDS.626

Carbon fixation pathways in prokaryotes
1. Succinate acceptor oxidoreductase, EC 1.3.99.1
   H+ + FAD + Succinate => Fumarate + FADH2  (cytosol)
   Genes: Psychrobacter_sp._S38_bc33__testmultiplegenomes.RAST.CDS.1218 or Psychrobacter_sp._S38_bc33__testmultiplegenomes.RAST.CDS.1217
2. propanoyl CoA NADP plus 2 oxidoreductase, EC 1.3.1.-, 1.3.1.84
   NADPH + Propenoyl-CoA <=> NADP+ + Propanoyl-CoA  (cytosol)
   Genes: Psychrobacter_sp._S38_bc33__testmultiplegenomes.RAST.CDS.1111 or Psychrobacter_sp._S38_bc33__testmultiplegenomes.RAST.CDS.44

Sulfur metabolism
1. adenosine 3 5 bisphosphate sulfite oxidized thioredoxin oxidoreductase 3 phosphoadenosine 5 phosphosulfate forming, EC 1.8.4.8
   Reduced thioredoxin + 3'-Phosphoadenylyl sulfate => H+ + Sulfite + Oxidized thioredoxin + Adenosine 3',5'-bisphosphate  (cytosol)
   Genes: Psychrobacter_sp._S38_bc33__testmultiplegenomes.RAST.CDS.2629 or Psychrobacter_sp._S38_bc33__testmultiplegenomes.RAST.CDS.913
2. hydrogen sulfide NADP plus oxidoreductase, EC 1.8.1.2, 1.8.2.2
   3 H+ + 3 NADPH + Sulfite => 3 H2O + 3 NADP+ + Hydrogen sulfide  (cytosol)
   Genes: Psychrobacter_sp._S38_bc33__testmultiplegenomes.RAST.CDS.2627

beta-alanine biosynthesis II
1. Propanoate CoA ligase AMP forming, EC 6.2.1.1, 6.2.1.17
   ATP + CoA + Propionate (n-C3:0) => H+ + Diphosphate + AMP + Propanoyl-CoA  (cytosol)
   Genes: Psychrobacter_sp._S38_bc33__testmultiplegenomes.RAST.CDS.2797

Carbon fixation in photosynthetic organisms
1. D Fructose 6 phosphate D glyceraldehyde 3 phosphate glycolaldehyde transferase, EC 2.2.1.1
   D-Fructose 6-phosphate + Glyceraldehyde 3-phosphate <=> D-Erythrose 4-phosphate + D-Xylulose 5-phosphate  (cytosol)
   Genes: Psychrobacter_sp._S38_bc33__testmultiplegenomes.RAST.CDS.441
2. Sedoheptulose 1 7 bisphosphate D glyceraldehyde 3 phosphate lyase, EC 4.1.2.-, 4.1.2.13
   Sedoheptulose 1,7-bisphosphate <=> Dihydroxyacetone phosphate + D-Erythrose 4-phosphate  (cytosol)
   Genes: Psychrobacter_sp._S38_bc33__testmultiplegenomes.RAST.CDS.235 or Psychrobacter_sp._S38_bc33__testmultiplegenomes.RAST.CDS.1195

Inositol phosphate metabolism
1. 1D myo Inositol 1 phosphate phosphohydrolase, EC 3.1.3.25
   H2O + 1D-myo-Inositol 1-phosphate => Phosphate + Myo-Inositol  (cytosol)
   Genes: Psychrobacter_sp._S38_bc33__testmultiplegenomes.RAST.CDS.1383
2. 1D myo Inositol 4 phosphate phosphohydrolase, EC 3.1.3.25
   H2O + 1D-myo-Inositol 4-phosphate => Phosphate + Myo-Inositol  (cytosol)
   Genes: Psychrobacter_sp._S38_bc33__testmultiplegenomes.RAST.CDS.1383

Butanoate metabolism
1. Acetoacetate CoA ligase AMP forming, EC 6.2.1.16
   ATP + CoA + Acetoacetate => H+ + Diphosphate + AMP + Acetoacetyl-CoA  (cytosol)
   Genes: Psychrobacter_sp._S38_bc33__testmultiplegenomes.RAST.CDS.1485 and (Psychrobacter_sp._S38_bc33__testmultiplegenomes.RAST.CDS.2271 or Psychrobacter_sp._S38_bc33__testmultiplegenomes.RAST.CDS.764 or Psychrobacter_sp._S38_bc33__testmultiplegenomes.RAST.CDS.1331 or Psychrobacter_sp._S38_bc33__testmultiplegenomes.RAST.CDS.2272 or Psychrobacter_sp._S38_bc33__testmultiplegenomes.RAST.CDS.762 or Psychrobacter_sp._S38_bc33__testmultiplegenomes.RAST.CDS.1292)
2. R03544, EC 1.1.1.-
   H+ + NADH + Butanal => NAD+ + Butanol  (cytosol)
   Genes: Psychrobacter_sp._S38_bc33__testmultiplegenomes.RAST.CDS.2812

Tyrosine metabolism
1. 4 fumarylacetoacetate fumarylhydrolase, EC 3.7.1.2
   H+ + Fumarate + Acetoacetate <=> H2O + 4 Fumarylacetoacetate  (cytosol)
   Genes: (Psychrobacter_sp._S38_bc33__testmultiplegenomes.RAST.CDS.2314 or Psychrobacter_sp._S38_bc33__testmultiplegenomes.RAST.CDS.2866) or (Psychrobacter_sp._S38_bc33__testmultiplegenomes.RAST.CDS.1891 or Psychrobacter_sp._S38_bc33__testmultiplegenomes.RAST.CDS.1474)
2. 5 Carboxymethyl 2 hydroxymuconate delta2 delta4 2 oxo delta3 isomerase, EC 5.3.3.10
   5cm2hmu <=> 5c2o3ed  (cytosol)
   Genes: Psychrobacter_sp._S38_bc33__testmultiplegenomes.RAST.CDS.1260

superpathway of (Kdo)2-lipid A biosynthesis
1. D arabinose 5 phosphate aldose ketose isomerase, EC 5.3.1.13
   D-Arabinose 5-phosphate <=> D-Ribulose 5-phosphate  (cytosol)
   Genes: Psychrobacter_sp._S38_bc33__testmultiplegenomes.RAST.CDS.2760

Fructose and mannose metabolism
1. D mannose 6 phosphate 1 6 phosphomutase, EC 5.4.2.8
   D-Mannose 6-phosphate <=> D-Mannose 1-phosphate  (cytosol)
   Genes: Psychrobacter_sp._S38_bc33__testmultiplegenomes.RAST.CDS.1233 or Psychrobacter_sp._S38_bc33__testmultiplegenomes.RAST.CDS.1749
2. D Fructose 1 phosphate D glyceraldehyde 3 phosphate lyase, EC 4.1.2.13
   D-Fructose 1-phosphate <=> Dihydroxyacetone phosphate + D-Glyceraldehyde  (cytosol)
   Genes: Psychrobacter_sp._S38_bc33__testmultiplegenomes.RAST.CDS.235

L-lysine biosynthesis I
1. L Aspartate 4 semialdehyde hydro lyase adding pyruvate and cyclizing, EC 4.2.1.52
   Pyruvate + L-Aspartate 4-semialdehyde => 2 H2O + H+ + 2,3-Dihydrodipicolinate  (cytosol)
   Genes: Psychrobacter_sp._S38_bc33__testmultiplegenomes.RAST.CDS.2398 or Psychrobacter_sp._S38_bc33__testmultiplegenomes.RAST.CDS.1276

L-valine degradation I
1. isobutyryl CoA dehydrogenase, EC 1.3.8.-
   FADH2 + 2-Methylprop-2-enoyl-CoA => H+ + FAD + Isobutyryl-CoA  (cytosol)
   Genes: Psychrobacter_sp._S38_bc33__testmultiplegenomes.RAST.CDS.2795

phenylmercury acetate degradation
1. Hg NADP plus oxidoreductase, EC 1.16.1.1
   NADP+ + hg <=> H+ + NADPH + Mercury charged 2  (cytosol)
   Genes: Psychrobacter_sp._S38_bc33__testmultiplegenomes.RAST.CDS.2929 or Psychrobacter_sp._S38_bc33__testmultiplegenomes.RAST.CDS.2520

Biosynthesis of siderophore group nonribosomal peptides
1. Isochorismate pyruvate hydrolase, EC 3.3.2.1
   H2O + Isochorismate => Pyruvate + 2,3-Dihydro-2,3-dihydroxybenzoate  (cytosol)
   Genes: Psychrobacter_sp._S38_bc33__testmultiplegenomes.RAST.CDS.1151 or Psychrobacter_sp._S38_bc33__testmultiplegenomes.RAST.CDS.838

Tryptophan metabolism
1. Indole 3 acetamide amidohydrolase, EC 3.5.1.4
   H2O + ind3acam => Ammonium + Indole 3 acetate  (cytosol)
   Genes: Psychrobacter_sp._S38_bc33__testmultiplegenomes.RAST.CDS.2415 or Psychrobacter_sp._S38_bc33__testmultiplegenomes.RAST.CDS.2940
2. R04293
   2 Amino 3 carboxymuconate semialdehyde => H2O + Quinolinate  (cytosol)
   Genes: unknown gene

Selenocompound metabolism
1. ATP selenide water phosphotransferase, EC 2.7.9.3
   ATP + H2O + Selenide => 2 H+ + Phosphate + AMP + Selenophosphate  (cytosol)
   Genes: Psychrobacter_sp._S38_bc33__testmultiplegenomes.RAST.CDS.194

aminopropanol phosphate biosynthesis II
1. R03758
   H+ + L-2-Amino-3-oxobutanoate => CO2 + Aminoacetone  (cytosol)
   Genes: Psychrobacter_sp._S38_bc33__testmultiplegenomes.RAST.CDS.888

Cyanoamino acid metabolism
1. 5 Glutamyl peptide amino acid 5 glutamyltransferase, EC 2.3.2.2
   L-Glutamate + L-3-Cyanoalanine <=> H2O + Gamma-Glutamyl-beta-cyanoalanine  (cytosol)
   Genes: Psychrobacter_sp._S38_bc33__testmultiplegenomes.RAST.CDS.2299

Styrene degradation
1. R05551, EC 3.5.1.4
   H2O + Acrylamide => Ammonium + Acrylic acid  (cytosol)
   Genes: Psychrobacter_sp._S38_bc33__testmultiplegenomes.RAST.CDS.2415 or Psychrobacter_sp._S38_bc33__testmultiplegenomes.RAST.CDS.2940

rubber biosynthesis
1. Farnesyl diphosphate Isopentenyl diphosphate farnesyl cistransferase, EC 2.5.1.-
   Isopentenyl diphosphate + Farnesyl diphosphate => H+ + Diphosphate + Trans,trans,cis-Geranylgeranyl diphosphate  (cytosol)
   Genes: Psychrobacter_sp._S38_bc33__testmultiplegenomes.RAST.CDS.1908

Aminobenzoate degradation
1. Acylamide aminohydrolase, EC 3.5.1.4
   H2O + bzam => Ammonium + Benzoate  (cytosol)
   Genes: Psychrobacter_sp._S38_bc33__testmultiplegenomes.RAST.CDS.2415 or Psychrobacter_sp._S38_bc33__testmultiplegenomes.RAST.CDS.2940

formaldehyde oxidation II (glutathione-dependent)
1. S hydroxymethylglutathione NADP plus oxidoreductase, EC 1.1.1.284
   NADP+ + Hydroxymethylglutathione <=> H+ + NADPH + S-Formylglutathione  (cytosol)
   Genes: Psychrobacter_sp._S38_bc33__testmultiplegenomes.RAST.CDS.533

adenosylcobalamin biosynthesis II (aerobic)
1. S adenosyl L methionine uroporphyrinogen III C methyltransferase, EC 2.1.1.107
   S-Adenosyl-L-methionine + Uroporphyrinogen III <=> H+ + S-Adenosyl-L-homocysteine + pre1  (cytosol)
   Genes: Psychrobacter_sp._S38_bc33__testmultiplegenomes.RAST.CDS.2631
2. S adenosyl L methionine precorrin 1 C methyltransferase, EC 2.1.1.107
   S-Adenosyl-L-methionine + pre1 <=> S-Adenosyl-L-homocysteine + Dihydrosirohydrochlorin  (cytosol)
   Genes: Psychrobacter_sp._S38_bc33__testmultiplegenomes.RAST.CDS.2631

long-chain fatty acid activation
1. acyl coenzyme A ligase, EC 6.2.1.3
   ATP + CoA + Tetradecanoate (n-C14:0) => H+ + Diphosphate + AMP + Tetradecanoyl-CoA (n-C14:0CoA)  (cytosol)
   Genes: Psychrobacter_sp._S38_bc33__testmultiplegenomes.RAST.CDS.2272 or Psychrobacter_sp._S38_bc33__testmultiplegenomes.RAST.CDS.1331 or Psychrobacter_sp._S38_bc33__testmultiplegenomes.RAST.CDS.1292 or Psychrobacter_sp._S38_bc33__testmultiplegenomes.RAST.CDS.762 or Psychrobacter_sp._S38_bc33__testmultiplegenomes.RAST.CDS.2271 or Psychrobacter_sp._S38_bc33__testmultiplegenomes.RAST.CDS.764
2. acyl coenzyme A ligase, EC 6.2.1.3
   ATP + CoA + Octadecanoate (n-C18:0) => H+ + Diphosphate + AMP + Stearoyl-CoA (n-C18:0CoA)  (cytosol)
   Genes: Psychrobacter_sp._S38_bc33__testmultiplegenomes.RAST.CDS.764 or Psychrobacter_sp._S38_bc33__testmultiplegenomes.RAST.CDS.2271 or Psychrobacter_sp._S38_bc33__testmultiplegenomes.RAST.CDS.1292 or Psychrobacter_sp._S38_bc33__testmultiplegenomes.RAST.CDS.762 or Psychrobacter_sp._S38_bc33__testmultiplegenomes.RAST.CDS.2272 or Psychrobacter_sp._S38_bc33__testmultiplegenomes.RAST.CDS.1331

Lipoic acid metabolism
1. ATP lipoate adenylyltransferase, EC 2.7.7.63
   ATP + Lipoate => Diphosphate + Lipoyl-AMP(1-)  (cytosol)
   Genes: Psychrobacter_sp._S38_bc33__testmultiplegenomes.RAST.CDS.1320
2. ATP lipoate adenylyltransferase, EC 2.7.7.63
   ATP + Lipoate => Diphosphate + Lipoyl-AMP(1-)  (cytosol)
   Genes: Psychrobacter_sp._S38_bc33__testmultiplegenomes.RAST.CDS.1320

Geraniol degradation
1. 3 hydroxy 3 4 methylpent 3 en 1 ylglutaryl CoA acetate lyase 7 methyl 3 oxooct 6 enoyl CoA forming, EC 4.1.3.26, 4.1.3.4
   3hgcoa <=> Acetate + 7moonlcoa  (cytosol)
   Genes: Psychrobacter_sp._S38_bc33__testmultiplegenomes.RAST.CDS.1489

9-decynoate biosynthesis
1. acyl acyl carrier protein synthetase n C10 0, EC 6.2.1.20
   ATP + ACP + Decanoate (n-C10:0) => H+ + Diphosphate + AMP + Decanoyl-ACP (n-C10:0ACP)  (cytosol)
   Genes: Psychrobacter_sp._S38_bc33__testmultiplegenomes.RAST.CDS.1687

ATP biosynthesis
1. F1 ATPase, EC 3.6.3.14, 7.1.2.2
   ADP [cytosol] + Phosphate [cytosol] + 4 H+ [extracellular space] <=> ATP [cytosol] + H2O [cytosol] + 3 H+ [cytosol]
   Genes: Psychrobacter_sp._S38_bc33__testmultiplegenomes.RAST.CDS.961 or Psychrobacter_sp._S38_bc33__testmultiplegenomes.RAST.CDS.962 or (Psychrobacter_sp._S38_bc33__testmultiplegenomes.RAST.CDS.957 and Psychrobacter_sp._S38_bc33__testmultiplegenomes.RAST.CDS.960 and Psychrobacter_sp._S38_bc33__testmultiplegenomes.RAST.CDS.958 and Psychrobacter_sp._S38_bc33__testmultiplegenomes.RAST.CDS.965 and Psychrobacter_sp._S38_bc33__testmultiplegenomes.RAST.CDS.956 and Psychrobacter_sp._S38_bc33__testmultiplegenomes.RAST.CDS.959) or Psychrobacter_sp._S38_bc33__testmultiplegenomes.RAST.CDS.963

superpathway of histidine, purine, and pyrimidine biosynthesis
1. S dihydroorotate quinone oxidoreductase, EC 1.3.3.1, 1.3.5.2
   dhor_S + Ubiquinone-8 => Orotate + Ubiquinol-8  (cytosol)
   Genes: Psychrobacter_sp._S38_bc33__testmultiplegenomes.RAST.CDS.2157

sporopollenin precursors biosynthesis
1. lauroyl CoA hydrolase, EC 3.1.2.2
   H2O + Dodecanoyl-CoA (n-C12:0CoA) => H+ + CoA + Dodecanoate (n-C12:0)  (cytosol)
   Genes: Psychrobacter_sp._S38_bc33__testmultiplegenomes.RAST.CDS.908

Biosynthesis of unsaturated fatty acids
1. Stearoyl CoA hydrolase, EC 3.1.2.2
   H2O + Stearoyl-CoA (n-C18:0CoA) => H+ + CoA + Octadecanoate (n-C18:0)  (cytosol)
   Genes: Psychrobacter_sp._S38_bc33__testmultiplegenomes.RAST.CDS.908

Lipid A-core biosynthesis (E. coli K-12)
1. RXN0 5118c, EC 2.4.-.-
   3 H+ + ADP-L-glycero-D-manno-heptose + KDO(2)-lipid (A) => ADP + Heptosyl-kdo2-lipidA  (cytosol)
   Genes: unknown gene
2. RXN0 5061c, EC 2.-.-.-
   ADP-L-glycero-D-manno-heptose + Heptosyl-kdo2-lipidA => ADP + Heptosyl-heptosyl-kdo2-lipidA  (cytosol)
   Genes: unknown gene

superpathway of methylglyoxal degradation
1. DLACTDEHYDROGFAD RXNcmetaexpCPD 9956, EC 1.1.-.-, 1.1.2.4, 1.1.5.-
   D-Lactate + Ubiquinone-8 => Pyruvate + Ubiquinol-8  (cytosol)
   Genes: Psychrobacter_sp._S38_bc33__testmultiplegenomes.RAST.CDS.2452 or Psychrobacter_sp._S38_bc33__testmultiplegenomes.RAST.CDS.2937

aerobic respiration I (cytochrome c)
1. dihydronicotinamide adenine dinucleotide coenzyme Q reductase, EC 1.6.5.2, 1.6.5.3, 1.6.5.9
   H+ + NADH + Ubiquinone-8 => NAD+ + Ubiquinol-8  (cytosol)
   Genes: Psychrobacter_sp._S38_bc33__testmultiplegenomes.RAST.CDS.1189 or Psychrobacter_sp._S38_bc33__testmultiplegenomes.RAST.CDS.1112 or Psychrobacter_sp._S38_bc33__testmultiplegenomes.RAST.CDS.2813
2. fumarate reductase complex ie FRD involved in anaerobic respiration repressed in aerobic respiration, EC 1.3.5.1, 1.3.99.1
   Succinate + Ubiquinone-8 => Fumarate + Ubiquinol-8  (cytosol)
   Genes: (Psychrobacter_sp._S38_bc33__testmultiplegenomes.RAST.CDS.1217 and Psychrobacter_sp._S38_bc33__testmultiplegenomes.RAST.CDS.1218) or Psychrobacter_sp._S38_bc33__testmultiplegenomes.RAST.CDS.1220 or Psychrobacter_sp._S38_bc33__testmultiplegenomes.RAST.CDS.1219

superpathway of phospholipid biosynthesis I (bacteria)
1. acyl CoA sn glycerol 3 phosphate 1 O acyltransferase, EC 2.3.1.15
   Glycerol 3-phosphate + Stearoyl-CoA (n-C18:0CoA) => CoA + 1-octadecanoyl-sn-glycerol 3-phosphate  (cytosol)
   Genes: Psychrobacter_sp._S38_bc33__testmultiplegenomes.RAST.CDS.1258

thiamine diphosphate biosynthesis I (E. coli)
1. thiamin phosphate synthase, EC 2.5.1.3
   2 H+ + 2-Methyl-4-amino-5-hydroxymethylpyrimidine diphosphate + 2-[(2R,5Z)-2-Carboxy-4-methylthiazol-5(2H)-ylidene]ethyl phosphate => Diphosphate + CO2 + Thiamin monophosphate  (cytosol)
   Genes: Psychrobacter_sp._S38_bc33__testmultiplegenomes.RAST.CDS.239

lipoate biosynthesis and incorporation III (Bacillus)
1. octanoyl GcvH transferase, EC 2.3.1.181
   Octanoyl-ACP (n-C8:0ACP) + Gcv-H <=> H+ + ACP + N(6)-octanoyl-L-lysine residue  (cytosol)
   Genes: Psychrobacter_sp._S38_bc33__testmultiplegenomes.RAST.CDS.2138

L-lysine degradation VII
1. RXN 8243c
   Hydrogen peroxide + 6-Amino-2-oxohexanoate => H2O + CO2 + 5-Aminopentanoate  (cytosol)
   Genes: unknown gene

cytidylyl molybdenum cofactor biosynthesis
1. molybdenum cofactor cytidylyltransferase, EC 2.7.7.76
   CTP + Mo-molybdopterin <=> Diphosphate + MCD  (cytosol)
   Genes: Psychrobacter_sp._S38_bc33__testmultiplegenomes.RAST.CDS.525

thiazole biosynthesis II (aerobic bacteria)
1. thiazole synthase, EC 2.8.1.10
   2 H2O + H+ + 2-[(2R,5Z)-2-Carboxy-4-methylthiazol-5(2H)-ylidene]ethyl phosphate + C-terminal Gly-Gly residue => 1-deoxy-D-xylulose 5-phosphate + imogly + C-terminal Gly-NH-CH(2)-C(O)SH residue  (cytosol)
   Genes: Psychrobacter_sp._S38_bc33__testmultiplegenomes.RAST.CDS.1385

biotin biosynthesis II
1. L lysine 8 amino 7 oxononanoate aminotransferase, EC 2.6.1.105
   L-Lysine + 8-Amino-7-oxononanoate <=> 7,8-Diaminononanoate + L 2 Aminoadipate 6 semialdehyde  (cytosol)
   Genes: Psychrobacter_sp._S38_bc33__testmultiplegenomes.RAST.CDS.1513

arsenic detoxification (yeast)
1. arsenite proton antiport
   H+ [extracellular space] + Arsenite [cytosol] <=> H+ [cytosol] + Arsenite [extracellular space]
   Genes: Psychrobacter_sp._S38_bc33__testmultiplegenomes.RAST.CDS.219

methylerythritol phosphate pathway I
1. R_rxn43581, EC 1.17.7.3
   H2O + 1-hydroxy-2-methyl-2-(E)-butenyl 4-diphosphate + Oxidized-flavodoxins <=> 2 H+ + 2-C-methyl-D-erythritol 2,4-cyclodiphosphate + Reduced-flavodoxins  (cytosol)
   Genes: Psychrobacter_sp._S38_bc33__testmultiplegenomes.RAST.CDS.1814

methanogenesis from H2 and CO2
1. R_rxn46184, EC 1.2.7.12
   H2O + 2 Oxidized ferredoxin + Formyl-methanofurans <=> H+ + CO2 + 2 Reduced ferredoxin + Methanofurans  (cytosol)
   Genes: Psychrobacter_sp._S38_bc33__testmultiplegenomes.RAST.CDS.1201